Sphingolipid metabolism in Clostridioides difficile 002 P50 2011
Subsystem of AGORA2 Clostridioides difficile 002 P50 2011, a genome-scale metabolic model of Clostridioides difficile 002 P50 2011, version 2.01. It holds 6 reactions and 9 genes.

1. N-Acetyl-D-galactosaminyl-(N-acetylneuraminyl)-D-galactosyl-D-glucosylceramide Hydrolase (AGAGGCERH)
   N-Acetyl-D-galactosaminyl-1,4-beta-N-acetylneuraminyl-2,3-alpha-D- galactosyl-1,4-beta-D-glucosylceramide + H2O <-> N-acetylneuraminate + GA2  (cytosol)
   Genes: HMPREF1122_RS13305 or HMPREF1122_RS13150 or WP_003425554.1 or HMPREF1122_RS10600 or HMPREF1122_RS12225 or WP_032511766.1

2. (N-Acetylneuraminyl)-D-galactosyl-D-glucosylceramide hydrolase (DGALGCH)
   beta-D-Galactosyl-1,4-beta-D-glucosylceramide + N-acetylneuraminate <-> alpha-N-acetylneuraminosyl-(2->3)-beta-D-galactosyl-(1->4)-beta-D-glucosylceramide(1-) + H2O  (cytosol)
   Genes: WP_003425554.1 or HMPREF1122_RS13150 or HMPREF1122_RS13305 or WP_032511766.1 or HMPREF1122_RS12225 or HMPREF1122_RS10600

3. Sphingomyelin Phosphodiesterase (HMR_0795), EC 3.1.4.12
   H2O + sphingomyelin betaine -> choline phosphate(1-) + N-acylsphingosine + H+  (cytosol)
   Genes: HMPREF1122_RS17655 or HMPREF1122_RS03995

4. S-Adenosyl-L-Methionine:Phosphodimethylethanolamine N-Methyltransferase (r0789), EC 2.1.1.103
   Phosphodimethylethanolamine + S-Adenosyl-L-methionine <-> S-Adenosyl-L-homocysteine + choline phosphate(1-)  (cytosol)
   Genes: WP_021388312.1

5. S-Adenosyl-L-Methionine:Methylethanolamine Phosphate N-Methyltransferase (r0788), EC 2.1.1.103
   N-methylethanolaminium phosphate(1-) + S-Adenosyl-L-methionine <-> Phosphodimethylethanolamine + S-Adenosyl-L-homocysteine + 2 H+  (cytosol)
   Genes: WP_021388312.1

6. Sialidase, Cytosol (Neu2) (NEU21)
   N-acetylneuraminosyl-D-galactosyl-N-acetyl-D-galactosaminyl-(N-acetylneuraminosyl)-D-galactosyl-D-glucosylceramide dianion + H2O -> N-acetylneuraminate + ganglioside GM1  (cytosol)
   Genes: HMPREF1122_RS10600 or HMPREF1122_RS12225 or WP_032511766.1 or HMPREF1122_RS13305 or HMPREF1122_RS13150 or WP_003425554.1